One subsystem of 485.9947 (emmamglass/PATHGENN), a genome-scale metabolic model of Neisseria gonorrhoeae: 22 reactions and 21 genes.
The model file names no subsystems; reactions are grouped by the subsystem or pathway that their identifiers have in BiGG, VMH, KEGG or MetaCyc, so a group may be only a fragment of its pathway.
Gene identifiers with a prefix, such as ngo:NGO1452, appear to be sequence matches in KEGG and can belong to other species.

1. L-erythro-4-Hydroxyglutamate:2-oxoglutarate aminotransferase, EC 2.6.1.1, 2.6.1.23
   (2S,4R)-2-amino-4-hydroxypentanedioate + 2-Oxoglutarate ⇌ (2R)-2-hydroxy-4-oxopentanedioate + L-Glutamate  (cytosol)
   Genes: ngo:NGO1452

2. L-Glutamate 5-semialdehyde:NAD+ oxidoreductase, EC 1.2.1.88, 1.5.1.12
   H2O + NAD + L-Glutamate5-semialdehyde ⇌ NADH + L-Glutamate + 2 H+  (cytosol)
   Genes: ngo:NGO1552a

3. 2-N-acetyl-L-ornithine:L-glutamate N-acetyltransferase, EC 2.3.1.35
   N-Acetylornithine + L-Glutamate ⇌ Ornithine + N-Acetyl-L-glutamate  (cytosol)
   Genes: ngo:NGO1194 or ngk:NGK_1981

4. Carbamoyl-phosphate:L-ornithine carbamoyltransferase, EC 2.1.3.3
   Ornithine + Carbamoylphosphate → Citrulline + Phosphate + H+  (cytosol)
   Genes: ngo:NGO1232

5. L-Ornithine Ammonia-Lyase (Cyclizing; L-Proline-Forming), EC 4.3.1.12
   Ornithine → L-Proline + NH3  (cytosol)
   Genes: lib:E4T55_13080

6. 1-pyrroline-5-carboxylate reductase, EC 1.5.1.2
   L-Proline + NADP ⇌ 1-Pyrroline-5-carboxylate + NADPH + 2 H+  (cytosol)
   Genes: ngo:NGO1905 or aka:TKWG_11425

7. 1-pyrroline-5-carboxylate reductase, EC 1.5.1.2
   NAD + L-Proline ⇌ NADH + 2 H+ + 1-Pyrroline-5-carboxylate  (cytosol)
   Genes: ngo:NGO1905 or aka:TKWG_11425

8. ACETYLGLUTKIN-RXN, EC 2.7.2.8
   N-Acetyl-L-glutamate + ATP ⇌ ADP + n-acetylglutamyl-phosphate  (cytosol)
   Genes: ngk:NGK_0964

9. N-Acetyl-G-Glutamyl-Phosphate Reductase, Irreversible, Mitochondrial, EC 1.2.1.38
   n-acetylglutamyl-phosphate + NADPH + H+ ⇌ 2-Acetamido-5-oxopentanoate + NADP + Phosphate  (cytosol)
   Genes: ngk:NGK_0164

10. 2-N-acetyl-L-ornithine:2-oxoglutarate 5-aminotransferase, EC 2.6.1.11
   2-Oxoglutarate + N-Acetylornithine ⇌ L-Glutamate + 2-Acetamido-5-oxopentanoate  (cytosol)
   Genes: ngo:NGO0646

11. Amino-Acid N-Acetyltransferase, EC 2.3.1.1
   Acetyl-CoA + L-Glutamate → CoA + H+ + N-Acetyl-L-glutamate  (cytosol)
   Genes: ngo:NGO1194 or ngk:NGK_0035 or pmx:PERMA_1160 or ngk:NGK_1981

12. ATP-L-glutamate 5-phosphotransferase, EC 2.7.2.11
   ATP + L-Glutamate ⇌ ADP + L-Glutamyl 5-phosphate  (cytosol)
   Genes: nmp:NMBB_1201

13. Glutamate-5-Semialdehyde Dehydrogenase, Glyoxysome, EC 1.2.1.41
   L-Glutamyl 5-phosphate + NADPH + H+ → L-Glutamate5-semialdehyde + NADP + Phosphate  (cytosol)
   Genes: ngo:NGO0850

14. HPROa, EC 1.5.1.2
   trans-4-Hydroxy-L-proline + NAD ⇌ 3-Hydroxy-L-1-pyrroline-5-carboxylate + NADH + 2 H+  (cytosol)
   Genes: ngo:NGO1905 or aka:TKWG_11425

15. L-hydroxyproline dehydrogenase (NADP), EC 1.5.1.2
   NADP + trans-4-Hydroxy-L-proline ⇌ NADPH + 2 H+ + 3-Hydroxy-L-1-pyrroline-5-carboxylate  (cytosol)
   Genes: ngo:NGO1905 or aka:TKWG_11425

16. L-erythro-4-Hydroxyglutamate:NAD+ oxidoreductase, EC 1.5.1.12, 1.5.99.8
   4-Hydroxy-L-glutamate + NADH + 2 H+ ⇌ L-4-Hydroxyglutamatesemialdehyde + H2O + NAD  (cytosol)
   Genes: ngo:NGO1552a

17. Creatinine iminohydrolase, EC 3.5.4.1, 3.5.4.21
   Creatinine + H2O + H+ ⇌ N-Methylhydantoin + NH3  (cytosol)
   Genes: nma:NMA1129

18. rxn05124, EC 1.4.3.-, 1.4.3.M3
   gamma-L-Glutamylputrescine + H2O + O2 → gamma-glutamyl-gamma-butyraldehyde + NH3 + H2O2  (cytosol)
   Genes: ngo:NGO0197

19. ARGDC, EC 4.1.1.19
   L-Arginine + H+ ⇌ CO2 + Agmatine  (cytosol)
   Genes: ngo:NGO1487

20. Agmatinase, EC 3.5.3.11
   Agmatine + H2O → Urea + Putrescine  (cytosol)
   Genes: ngo:NGO1486

21. 4-Guanidinobutanamide amidohydrolase, EC 3.5.1.4
   4-Guanidinobutanamide + H2O → 4-Guanidinobutanoate + NH3  (cytosol)
   Genes: vei:Veis_0353

22. Urea-1-carboxylate amidohydrolase, EC 3.5.1.54
   Allophanate + H2O + 3 H+ → 2 CO2 + 2 NH3  (cytosol)
   Genes: ndp:E2C04_14660

Genes: ngo:NGO0850, ngk:NGK_0164, ngo:NGO1452, ngk:NGK_0964, ngo:NGO1905, aka:TKWG_11425, ngo:NGO1552a, ngo:NGO1194, ngk:NGK_1981, ngk:NGK_0035, pmx:PERMA_1160, ngo:NGO1232, lib:E4T55_13080, nma:NMA1129, ngo:NGO0197, ngo:NGO1486, nmp:NMBB_1201, ngo:NGO1487, ngo:NGO0646, vei:Veis_0353, ndp:E2C04_14660

Subsystem: Arginine and proline metabolism